One subsystem of SRR9275157.asm1 (Gibbons-Lab/2021_microbiome_course_data), a genome-scale metabolic model of an organism or community that the file does not name: 30 reactions and 20 genes.
The model file names no subsystems; reactions are grouped by the subsystem or pathway that their identifiers have in BiGG, VMH, KEGG or MetaCyc, so a group may be only a fragment of its pathway.

reaction | equation | compartment | EC | gene rule | PMID
Acireductone dioxygenase | 1,2-Dihydroxy-5-(methylthio)pent-1-en-3-one + O2 => 4-Methylthio-2-oxobutanoate + Formate + H+ | cytosol | 1.13.11.54 | - | -
Methionine transaminase | 4-Methylthio-2-oxobutanoate + L-Glutamate <=> 2-Oxoglutarate + H+ + L-Methionine | cytosol | 2.6.1.5, 2.6.1.57 | k141_33_4 | -
Methionine adenosyltransferase | ATP + H2O + L-Methionine => S-Adenosyl-L-methionine + Phosphate + Diphosphate | cytosol | 2.5.1.6 | k141_53_9 | -
Cytosine 5 methyltransferase | S-Adenosyl-L-methionine + Cytosine <=> 5-Methylcytosine + S-Adenosyl-L-homocysteine + H+ | cytosol | 2.1.1.37 | - | -
S-adenosylhomocysteine nucleosidase | S-Adenosyl-L-homocysteine + H2O => Adenine + S-Ribosyl-L-homocysteine | cytosol | 3.2.2.9 | k141_139_45 or k141_168_62 | -
S-ribosylhomocysteine cleavage enzyme | S-Ribosyl-L-homocysteine => 4,5-dihydroxy-2,3-pentanedione + L-Homocysteine | cytosol | 4.4.1.21 | k141_168_63 | -
4,5-dihydroxy-2,3-pentanedione cyclization (spontaneous) | 4,5-dihydroxy-2,3-pentanedione => (2R,4S)-2-methyl-2,4-dihydroxydihydrofuran-3-one | cytosol | - | none (spontaneous) | -
(2R,4S)-2-methyl-2,3,3,4-tetrahydroxytetrahydrofuran synthesis (spontaneous) | H2O + (2R,4S)-2-methyl-2,4-dihydroxydihydrofuran-3-one => (2R,4S)-2-methyl-2,3,3,4-tetrahydroxytetrahydrofuran | cytosol | - | none (spontaneous) | -
Adenosylhomocysteinase | S-Adenosyl-L-homocysteine + H2O <=> Adenosine + L-Homocysteine | cytosol | 3.3.1.1 | k141_168_62 | -
Cystathionine beta synthase | L-Homocysteine + L-Serine => L-Cystathionine + H2O | cytosol | 4.2.1.22 | k141_46_49 | -
Cystathionine g lyase | L-Cystathionine + H2O => 2-Oxobutanoate + L-Cysteine + Ammonium | cytosol | 4.4.1.1 | k141_11_5 or k141_160_38 | -
Metb1 (rev) | O Acetyl L homoserine + L-Cysteine <=> Acetate + L-Cystathionine + H+ | cytosol | 2.5.1.48 | k141_160_38 | -
HCYSS2 | Acetate + H+ + L-Homocysteine + Sulfite + Oxidized thioredoxin => O Acetyl L homoserine + Reduced thioredoxin + Thiosulfate | cytosol | - | k141_160_38 | -
O acetylhomoserine  thiol  lyase | O Acetyl L homoserine + Methanethiol => Acetate + H+ + L-Methionine | cytosol | 2.5.1.49 | k141_160_38 or (k141_11_5 and k141_46_49) | -
Methionine g lyase | H2O + L-Methionine => 2-Oxobutanoate + Methanethiol + Ammonium | cytosol | 4.4.1.11 | k141_160_38 | -
Methionine oxidation (spontaneous) | Hydrogen peroxide + L-Methionine => H2O + L-Methionine Sulfoxide | cytosol | - | none (spontaneous) | -
L-methionine-S-oxide reductase | L-Methionine Sulfoxide + Reduced thioredoxin => H2O + L-Methionine + Oxidized thioredoxin | cytosol | 1.8.4.13, 1.8.4.14 | k141_122_15 or k141_129_17 or k141_151_7 or k141_160_16 or (k141_122_15 and k141_133_78) or (k141_122_15 and k141_151_7) or (k141_129_17 and k141_133_78) or (k141_133_78 and k141_160_16) or (k141_151_7 and k141_160_16) | -
Methionine oxidation 2 (spontaneous) | Hydrogen peroxide + L-Methionine => H2O + L-methionine-R-sulfoxide | cytosol | - | none (spontaneous) | -
L-methionine-R-sulfoxide reductase | L-methionine-R-sulfoxide + Reduced thioredoxin => H2O + L-Methionine + Oxidized thioredoxin | cytosol | 1.8.4.14 | k141_122_15 or k141_129_17 or k141_160_16 or (k141_122_15 and k141_133_78) or (k141_129_17 and k141_133_78) or (k141_133_78 and k141_160_16) | -
MS_1 | L-Homocysteine + 5 Methyltetrahydropteroyltri L glutamate C25H36N8O12 <=> Tetrahydropteroyltri L glutamate C24H34N8O12 + L-Methionine | cytosol | - | k141_87_15 | -
O acetylhomoserine  thiol  lyase | O Acetyl L homoserine + Hydrogen sulfide => Acetate + H+ + L-Homocysteine | cytosol | 2.5.1.49 | k141_11_5 or k141_160_38 | -
Homocysteine S-methyltransferase | S-Adenosyl-L-methionine + L-Homocysteine => S-Adenosyl-L-homocysteine + H+ + L-Methionine | cytosol | 2.1.1.10 | k141_120_7 or k141_139_50 | -
Methionine synthase | 5-Methyltetrahydrofolate + L-Homocysteine => H+ + L-Methionine + 5,6,7,8-Tetrahydrofolate | cytosol | 2.1.1.13 | k141_120_7 or k141_165_11 | -
O succinylhomoserine lyase  H2S | Hydrogen sulfide + O-Succinyl-L-homoserine <=> L-Homocysteine + Succinate + H+ | cytosol | 2.5.1.-, 2.5.1.48 | k141_160_38 | -
O-succinylhomoserine lyase (H2S) | Hydrogen sulfide + O-Succinyl-L-homoserine <=> H+ + L-Homocysteine + Succinate | cytosol | 2.5.1.-, 2.5.1.48 | k141_160_38 | -
Cystathionine b-lyase | L-Cystathionine + H2O => L-Homocysteine + Ammonium + Pyruvate | cytosol | 4.4.1.8 | k141_111_42 or k141_11_5 or k141_143_25 or k141_160_38 | -
O-succinylhomoserine lyase (L-cysteine) | L-Cysteine + O-Succinyl-L-homoserine => L-Cystathionine + H+ + Succinate | cytosol | 2.5.1.48 | k141_11_5 or k141_160_38 | -
Homoserine O trans acetylase | Acetyl-CoA + L-Homoserine => O Acetyl L homoserine + Coenzyme A | cytosol | 2.3.1.31 | k141_143_49 or k141_160_38 | -
Homoserine O-succinyltransferase | L-Homoserine + Succinyl-CoA => Coenzyme A + O-Succinyl-L-homoserine | cytosol | 2.3.1.46 | k141_143_49 | -
O succinylhomoserine lyase  elimination   reversible | H2O + O-Succinyl-L-homoserine => 2-Oxobutanoate + H+ + Ammonium + Succinate | cytosol | 2.5.1.48, 4.2.99.9 | k141_160_38 | -

Genes: k141_139_45, k141_168_62, k141_160_38, k141_11_5, k141_46_49, k141_33_4, k141_111_42, k141_143_25, k141_120_7, k141_139_50, k141_143_49, k141_53_9, k141_165_11, k141_122_15, k141_129_17, k141_151_7, k141_160_16, k141_133_78, k141_87_15, k141_168_63

Subsystem: Methionine Metabolism